One subsystem of Model Exported from COBRA Toolbox (emilpaulitz/PCM), a genome-scale metabolic model of an organism or community that the file does not name: 4 reactions and 4 genes.

reaction | equation | compartment | EC | gene rule | PMID
L-glutamine amidohydrolase | H2O, water + Glutamine + 2.95316 prot_G00654 → Glutamate + Ammonia | chloroplast | 1.4.7.1, 2.6.1.85, 6.3.4.2, 6.3.5.5 | ATSah_0_2G29400 | -
L-glutamine amidohydrolase | H2O, water + Glutamine + 5.08203 prot_G00650 → Glutamate + Ammonia | chloroplast | 1.4.7.1, 2.6.1.85, 6.3.4.2, 6.3.5.5 | ATSah_0_2G41360 | -
L-glutamine amidohydrolase | H2O, water + Glutamine + 5.05549 prot_G01406 → Glutamate + Ammonia | chloroplast | 1.4.7.1, 2.6.1.85, 6.3.4.2, 6.3.5.5 | ATSah_0_5G13010 | -
L-glutamine amidohydrolase | H2O, water + Glutamine + 6.92764 prot_G01218 → Glutamate + Ammonia | chloroplast | 1.4.7.1, 2.6.1.85, 6.3.4.2, 6.3.5.5 | ATSah_0_5G51810 | -

Genes: ATSah_0_2G29400, ATSah_0_2G41360, ATSah_0_5G13010, ATSah_0_5G51810

Subsystem: MetaCyc:L-glutamine degradation I